1403335.5 (emmamglass/Bacterial_Pathogens_GENRE_Database): Phenylalanine, tyrosine and tryptophan biosynthesis
Organism: Porphyromonas gingivalis 381
10 reactions and 13 genes.
The model file names no subsystems; reactions are grouped by the subsystem or pathway that their identifiers have in BiGG, VMH, KEGG or MetaCyc, so a group may be only a fragment of its pathway.
The model names genes by KEGG entries, such as mdv:C5Q96_00430. These are probably homologs, not this organism's own genes.

- Pretyrosine + Oxaloacetate ⇌ Prephenate + L-Aspartate in the cytosol. L-arogenate:2-oxoglutarate aminotransferase (EC 2.6.1.57, 2.6.1.78), encoded by mdv:C5Q96_00430.
- Shikimate + NADP ⇌ 3-Dehydroshikimate + NADPH + H+ in the cytosol. Shikimate 5-Dehydrogenase (EC 1.1.1.25, 1.1.1.282), encoded by ptp:RCA23_c30470 or puv:PUV_21100 or pgn:PGN_0974.
- 5-Dehydroquinate ⇌ H2O + 3-Dehydroshikimate in the cytosol. 3-DEHYDROQUINATE-DEHYDRATASE-RXN (EC 4.2.1.10), encoded by puv:PUV_21100 or pgn:PGN_0386.
- DAHP → Phosphate + 5-Dehydroquinate in the cytosol. 3-Dehydroquinate-Synthase-Rxn.D (EC 4.2.3.4), encoded by pgt:PGTDC60_1219.
- 3-phosphoshikimate + Phosphoenolpyruvate → Phosphate + 5-O--1-Carboxyvinyl-3-phosphoshikimate in the cytosol. 3-Phosphoshikimate 1-Carboxyvinyltransferase (EC 2.5.1.19), encoded by pgn:PGN_1874 or elt:FGE20_03965.
- 5-O--1-Carboxyvinyl-3-phosphoshikimate → Phosphate + Chorismate in the cytosol. Chorismate Synthase (EC 4.2.3.5), encoded by pgn:PGN_1104.
- Chorismate + L-Glutamine → Pyruvate + Anthranilate + L-Glutamate + H+ in the cytosol. ANS (EC 4.1.3.27), encoded by pgi:PG_0713 or sen:SACE_5354.
- Anthranilate + PRPP → N-5-phosphoribosyl-anthranilate + PPi + H+ in the cytosol. ANPRT (EC 2.4.2.18), encoded by daa:AKL17_1428.
- NH3 + Chorismate → H2O + Pyruvate + H+ + Anthranilate in the cytosol. Chorismate Pyruvate-Lyase (Amino-Accepting; Anthranilate-Forming) (EC 4.1.3.27), encoded by pgi:PG_0713 or sen:SACE_5354.
- Chorismate → Prephenate in the cytosol. Chorismate Mutase (EC 5.4.99.5), encoded by pgi:PG_0885.

Genes: pgi:PG_0713, sen:SACE_5354, mdv:C5Q96_00430, ptp:RCA23_c30470, puv:PUV_21100, pgn:PGN_0974, pgn:PGN_1104, pgi:PG_0885, pgn:PGN_0386, pgt:PGTDC60_1219, pgn:PGN_1874, elt:FGE20_03965, daa:AKL17_1428